A KEGG organism pathway
Organism: Pseudomonas sp. VLB120 (Prokaryotes > Bacteria > other Gammaproteobacteria > Pseudomonas)
Derived from the reference map by orthology, which does not show that the pathway is active here.
Only part of this genome's gene assignments is listed here.

Genes:
- PVLB_04405: ubiquinol-cytochrome c reductase, iron-sulfur subunit [K00411; EC 7.1.1.8]
- PVLB_20605: ornithine decarboxylase [K01581; EC 4.1.1.17]

Name of this pathway: Efferocytosis - Pseudomonas sp. VLB120
KEGG pathway psv04148
Class: Cellular Processes > Transport and catabolism
